# Cardiolipin Biosynthesis CL(16:0/18:1(9Z)/14:0/20:5(5Z,8Z,11Z,14Z,17Z)) (SMP0637053)

Organism: Rattus norvegicus
Category: Metabolite Pathway / Metabolic
Propagated by homology from SMP0206179

## Description
Cardiolipin (CL) is an important component of the inner mitochondrial membrane where it constitutes about 20% of the total lipid composition. It is essential for the optimal function of numerous enzymes that are involved in mitochondrial energy metabolism (Wikipedia). Cardiolipin biosynthesis occurs mainly in the mitochondria, but there also exists an alternative synthesis route for CDP-diacylglycerol that takes place in the endoplasmic reticulum. This second route may supplement this pathway. All membrane-localized enzymes are coloured dark green in the image. First, dihydroxyacetone phosphate (or glycerone phosphate) from glycolysis is used by the cytosolic enzyme glycerol-3-phosphate dehydrogenase [NAD(+)] to synthesize sn-glycerol 3-phosphate. Second, the mitochondrial outer membrane enzyme glycerol-3-phosphate acyltransferase esterifies an acyl-group to the sn-1 position of sn-glycerol 3-phosphate to form 1-acyl-sn-glycerol 3-phosphate (lysophosphatidic acid or LPA). Third, the enzyme 1-acyl-sn-glycerol-3-phosphate acyltransferase converts LPA into phosphatidic acid (PA or 1,2-diacyl-sn-glycerol 3-phosphate) by esterifying an acyl-group to the sn-2 position of the glycerol backbone. PA is then transferred to the inner mitochondrial membrane to continue cardiolipin synthesis. Fourth, magnesium-dependent phosphatidate cytidylyltransferase catalyzes the conversion of PA into CDP-diacylglycerol. Fifth, CDP-diacylglycerol--glycerol-3-phosphate 3-phosphatidyltransferase synthesizes phosphatidylglycerophosphate (PGP). Sixth, phosphatidylglycerophosphatase and protein-tyrosine phosphatase dephosphorylates PGP to form phosphatidylglycerol (PG). Last, cardiolipin synthase catalyzes the synthesis of cardiolipin by transferring a phosphatidyl group from a second CDP-diacylglycerol to PG. It requires a divalent metal cation cofactor.

## References
PMID 15057822, PMID 22673903, PMID 15489334, PMID 15632090